panLactobacillus_jensenii (korem-lab/pymgpipe): Vitamin A metabolism
Organism: an organism or community that the file does not name
4 reactions.

1. Retinol Dehydrogenase (All-Trans) (RDH1), EC 1.1.1.1, 1.1.1.105
   NAD+ + All-trans-Retinol ⇌ H+ + NADH + All-trans-Retinal  (cytosol)

2. Retinol Isomerase (11-Cis) (RETI1), EC 5.2.1.7
   All-trans-Retinol ⇌ 11-cis-retinol  (cytosol)

3. Long-Chain-Alcohol O-Fatty-Acyltransferase (HMR_6671)
   Palmitoyl-CoA (n-C16:0CoA) + 11-cis-retinol ⇌ 11-Cis-Retinyl-Palmitate + CoA  (cytosol)

4. Acyl-CoA:retinol O-acyltransferase (RTNLAT)
   Acyl coenzyme A + All-trans-Retinol ⇌ Retinyl Ester + CoA + H+  (cytosol)